Cardiolipin Biosynthesis CL(14:0/22:5(4Z,7Z,10Z,13Z,16Z)/22:5(7Z,10Z,13Z,16Z,19Z)/20:3(11Z,14Z,17Z)) (SMP0495572)

Organism: Homo sapiens
Category: Metabolite Pathway / Metabolic

Summary:
Cardiolipin (CL) is an important component of the inner mitochondrial membrane where it constitutes about 20% of the total lipid composition. It is essential for the optimal function of numerous enzymes that are involved in mitochondrial energy metabolism (Wikipedia). Cardiolipin biosynthesis occurs mainly in the mitochondria, but there also exists an alternative synthesis route for CDP-diacylglycerol that takes place in the endoplasmic reticulum. This second route may supplement this pathway. All membrane-localized enzymes are coloured dark green in the image. First, dihydroxyacetone phosphate (or glycerone phosphate) from glycolysis is used by the cytosolic enzyme glycerol-3-phosphate dehydrogenase [NAD(+)] to synthesize sn-glycerol 3-phosphate. Second, the mitochondrial outer membrane enzyme glycerol-3-phosphate acyltransferase esterifies an acyl-group to the sn-1 position of sn-glycerol 3-phosphate to form 1-acyl-sn-glycerol 3-phosphate (lysophosphatidic acid or LPA). Third, the enzyme 1-acyl-sn-glycerol-3-phosphate acyltransferase converts LPA into phosphatidic acid (PA or 1,2-diacyl-sn-glycerol 3-phosphate) by esterifying an acyl-group to the sn-2 position of the glycerol backbone. PA is then transferred to the inner mitochondrial membrane to continue cardiolipin synthesis. Fourth, magnesium-dependent phosphatidate cytidylyltransferase catalyzes the conversion of PA into CDP-diacylglycerol. Fifth, CDP-diacylglycerol--glycerol-3-phosphate 3-phosphatidyltransferase synthesizes phosphatidylglycerophosphate (PGP). Sixth, phosphatidylglycerophosphatase and protein-tyrosine phosphatase dephosphorylates PGP to form phosphatidylglycerol (PG). Last, cardiolipin synthase catalyzes the synthesis of cardiolipin by transferring a phosphatidyl group from a second CDP-diacylglycerol to PG. It requires a divalent metal cation cofactor.

Proteins:
Glycerol-3-phosphate dehydrogenase [NAD(+)], cytoplasmic (GPD1, P21695); 1-Acyl-sn-glycerol-3-phosphate acyltransferase epsilon (AGPAT5, Q9NUQ2); Phosphatidate cytidylyltransferase 2 (CDS2, O95674); CDP-diacylglycerol--glycerol-3-phosphate 3-phosphatidyltransferase, mitochondrial (PGS1, Q32NB8); Phosphatidylglycerophosphatase and protein-tyrosine phosphatase 1 (PTPMT1, Q8WUK0); Cardiolipin synthase (CRLS1, Q9UJA2); Glycerol-3-phosphate acyltransferase

Genes in the diagram:
GPAM

Metabolites:
Coenzyme A; Cytidine monophosphate; Cytidine triphosphate; Dihydroxyacetone phosphate; Glycerol 3-phosphate; Hydrogen Ion; LysoPA(14:0/0:0); NAD; NADH; Osbondoyl-CoA; PA(14:0/22:5(4Z,7Z,10Z,13Z,16Z)); PG(16:0/16:0); Phosphate; Pyrophosphate; Tetradecanoyl-CoA ; Water

Reactions among these elements:
1. Dihydroxyacetone phosphate + NADH => Glycerol 3-phosphate + NAD; catalysed by Glycerol-3-phosphate dehydrogenase [NAD(+)], cytoplasmic (GPD1)
2. Tetradecanoyl-CoA  + Glycerol 3-phosphate => Coenzyme A + LysoPA(14:0/0:0); catalysed by Glycerol-3-phosphate acyltransferase (GPAM), glycerol-3-phosphate acyltransferase
3. LysoPA(14:0/0:0) + Osbondoyl-CoA => Coenzyme A + PA(14:0/22:5(4Z,7Z,10Z,13Z,16Z)); catalysed by 1-Acyl-sn-glycerol-3-phosphate acyltransferase epsilon

References:
PMID 16678169, PMID 21173190, PMID 22409430, PMID 16460752, PMID 18238778, PMID 24549054, PMID 7772607, PMID 14702039, PMID 17974005